# Ribosome - Lachnospiraceae bacterium JLR.KK008
KEGG pathway lbp03010
Organism: Lachnospiraceae bacterium JLR.KK008 (Prokaryotes > Bacteria > Clostridia > unclassified Lachnospiraceae)
Projected from a reference pathway through KEGG orthologs, so not all of it need apply to this organism.
Only part of this genome's gene assignments is listed here.
Class: Genetic Information Processing > Translation

Genes
  rplA (V1224_02430): large subunit ribosomal protein L1 [K02863]
  rplJ (V1224_02455): large subunit ribosomal protein L10 [K02864]
  rplK (V1224_02425): large subunit ribosomal protein L11 [K02867]
  rplN (V1224_02955): large subunit ribosomal protein L14 [K02874]
  rplO (V1224_03000): large subunit ribosomal protein L15 [K02876]
  rplP (V1224_02940): large subunit ribosomal protein L16 [K02878]
  rplR (V1224_02985): large subunit ribosomal protein L18 [K02881]
  rplT (V1224_04985): large subunit ribosomal protein L20 [K02887]
  rplU (V1224_08565): large subunit ribosomal protein L21 [K02888]
  rplV (V1224_02930): large subunit ribosomal protein L22 [K02890]
  rplW (V1224_02915): large subunit ribosomal protein L23 [K02892]
  rplX (V1224_02960): large subunit ribosomal protein L24 [K02895]
  rpmA (V1224_08575): large subunit ribosomal protein L27 [K02899]
  rpmB (V1224_08290): large subunit ribosomal protein L28 [K02902]
  rpmC (V1224_02945): large subunit ribosomal protein L29 [K02904]
  rplC (V1224_02905): large subunit ribosomal protein L3 [K02906]
  rpmD (V1224_02995): large subunit ribosomal protein L30 [K02907]
  rpmE (V1224_04840): large subunit ribosomal protein L31 [K02909]
  rpmF (V1224_07320): large subunit ribosomal protein L32 [K02911]
  rpmG (V1224_02410): large subunit ribosomal protein L33 [K02913]
  rpmH (V1224_15500): large subunit ribosomal protein L34 [K02914]
  rpmI (V1224_04980): large subunit ribosomal protein L35 [K02916]
  rpmJ (V1224_03030): large subunit ribosomal protein L36 [K02919]
  rplE (V1224_02965): large subunit ribosomal protein L5 [K02931]
  rplL (V1224_02460): large subunit ribosomal protein L7/L12 [K02935]
  rplI (V1224_14805): large subunit ribosomal protein L9 [K02939]
  rpsK (V1224_03040): small subunit ribosomal protein S11 [K02948]
  rpsL (V1224_02475): small subunit ribosomal protein S12 [K02950]
  rpsM (V1224_03035): small subunit ribosomal protein S13 [K02952]
  rpsO (V1224_11230): small subunit ribosomal protein S15 [K02956]
  rpsP (V1224_09715): small subunit ribosomal protein S16 [K02959]
  rpsQ (V1224_02950): small subunit ribosomal protein S17 [K02961]
  rpsR (V1224_00655): small subunit ribosomal protein S18 [K02963]
  rpsS (V1224_02925): small subunit ribosomal protein S19 [K02965]
  rpsB (V1224_06275): small subunit ribosomal protein S2 [K02967]
  rpsU (V1224_09960): small subunit ribosomal protein S21 [K02970]
  rpsC (V1224_02935): small subunit ribosomal protein S3 [K02982]
  rpsD (V1224_03045): small subunit ribosomal protein S4 [K02986]
  rpsE (V1224_02990): small subunit ribosomal protein S5 [K02988]
  rpsF (V1224_00645): small subunit ribosomal protein S6 [K02990]
  rpsG (V1224_02480): small subunit ribosomal protein S7 [K02992]
  rpsH (V1224_02975): small subunit ribosomal protein S8 [K02994]
  rpsI (V1224_03905): small subunit ribosomal protein S9 [K02996]
